Pathway: Sulfur relay system - Escherichia coli K-12 C3026
KEGG pathway ecoc04122
Organism: Escherichia coli K-12 C3026 (Prokaryotes > Bacteria > Enterobacteria > Escherichia)
The steps and any description are KEGG's general ones. This genome's genes are matched to them by orthology.
Class: Genetic Information Processing > Folding, sorting and degradation

## Interactions and regulation (reference wiring, genes placed by orthology)
- C3026_14020 [iscS] activates sseA.
- C3026_14020 [iscS] activates C3026_18795 [tusA].
- C3026_18795 [tusA] activates C3026_18165 [tusD].
- C3026_18165 [tusD] activates C3026_18160 [tusC] and C3026_05920 [tusE].
- C3026_05920 [tusE] activates mnmA by binding.
- moaD binds C3026_05185 [moeB].
- moaD activates moaE.
- C3026_10030 [ynjE] is linked to C3026_14020 [iscS] (relation type not given).
- C3026_14020 [iscS] activates C3026_05185 [moeB].
- C3026_18155 [tusB] activates C3026_18160 [tusC].
- C3026_14020 [iscS] activates C3026_02065 [thiI].
- C3026_02065 [thiI] binds C3026_21565 [thiF].
- C3026_21560 [thiS] activates C3026_21565 [thiF].

## Genes
- mnmA (C3026_06815): tRNA 2-thiouridine(34) synthase MnmA [K00566; EC 2.8.1.13]
- sseA (C3026_13975): 3-mercaptopyruvate sulfurtransferase [K01011; EC 2.8.1.1, 2.8.1.2]
- C3026_21565: molybdopterin biosynthesis protein MoeB [K03148; EC 2.7.7.73]
- C3026_02065: tRNA 4-thiouridine(8) synthase ThiI [K03151; EC 2.8.1.4]
- C3026_21560: sulfur carrier protein [K03154]
- moaE (C3026_04975): molybdenum cofactor biosynthesis protein MoaE [K03635; EC 2.8.1.12]
- moaD (C3026_04970): sulfur-carrier protein [K03636]
- moaC (C3026_04965): cyclic pyranopterin monophosphate synthase accessory protein [K03637; EC 4.6.1.17]
- C3026_04960: molybdenum cofactor biosynthesis protein [K03638; EC 2.7.7.75]
- moaA (C3026_04955): cyclic pyranopterin phosphate synthase MoaA [K03639; EC 4.1.99.22]
- mogA (C3026_00050): molybdopterin adenylyltransferase [K03831; EC 2.7.7.75]
- C3026_18795: tRNA 2-thiouridine synthesizing protein A [K04085; EC 2.8.1.-]
- C3026_14020: cysteine desulfurase IscS [K04487; EC 2.8.1.7]
- C3026_18165: tRNA 2-thiouridine synthesizing protein D [K07235; EC 2.8.1.-]
- C3026_18160: tRNA 2-thiouridine synthesizing protein C [K07236]
- C3026_18155: tRNA 2-thiouridine synthesizing protein B [K07237]
- C3026_05920: tRNA 2-thiouridine synthesizing protein E [K11179; EC 2.8.1.-]
- C3026_10030: thiosulfate sulfurtransferase [K21028; EC 2.8.1.11]
- C3026_05185: molybdopterin-synthase adenylyltransferase [K21029; EC 2.7.7.80]
